Reactions with no subsystem in Providencia alcalifaciens Dmel2
Subsystem of EMBL GEMs Providencia alcalifaciens Dmel2, a genome-scale metabolic model of Providencia alcalifaciens Dmel2. It holds 15 reactions and 13 genes.

reaction | equation | compartment | EC | gene rule | PMID
NAD(P)H-flavin oxidoreductase | Reduced FMN + NADP+ -> FMN + H+ + NADPH | cytosol | 1.5.1.39 | CO695_RS06805 [WP_006658495_1] | -
Flavodoxin reductase (NADPH) | H+ + NADPH + Flavodoxin (oxidized) - obsolete -> NADP+ + Flavodoxin (reduced) - obsolete | cytosol | 1.19.1.1, 1.19.1. | (fldA [WP_006657796_1] and fpr [WP_006660523_1]) or (fldB [WP_006658049_1] and fpr [WP_006660523_1]) | -
Glutaredoxin reductase | Glutaredoxin (oxidized) + 2 Reduced glutathione -> Glutaredoxin (reduced) + Oxidized glutathione | cytosol | 1.8.4.2 | CO695_RS17930 [WP_006657693_1] or CO695_RS15820 [WP_006660076_1] or WP_006661810.1 | -
SCYSSL | 2 Reduced glutathione + S-Sulfo-L-cysteine <-> L-Cysteine + Oxidized glutathione + H+ + Sulfite | cytosol | - | - | -
Biomass reaction | 0.000215957 10-Formyltetrahydrofolate + 0.497466 L-Alanine + 0.000215957 S-Adenosyl-L-methionine + 0.286451 L-Arginine + 0.233442 L-Asparagine + 0.233442 L-Aspartate + 52.4155 ATP + 0.00504062 Calcium + 0.00504062 Chloride + 0.000557809 CoA + 9.68419e-05 Co2+ + 0.129292 CTP + 0.000686609 Cu2+ + 0.0886878 L-Cysteine + 0.0253397 DATP + 0.0261638 DCTP + 0.0261638 DGTP + 0.0253397 DTTP + 0.000215957 FAD + 0.00650293 Fe2+ + 0.00756142 Fe3+ + 0.254849 L-Glutamine + 0.254849 L-Glutamate + 0.59329 Glycine + 0.208303 GTP + 47.0666 H2O + 0.0917461 L-Histidine + 0.281354 L-Isoleucine + 0.189029 Potassium + 0.436303 L-Leucine + 0.332324 L-Lysine + 0.148832 L-Methionine + 0.00840103 Magnesium + 0.000215957 5,10-Methylenetetrahydrofolate + 0.000669178 Mn2+ + 9.68419e-05 Menaquinol 8 + 0.00177318 NAD+ + 0.000432883 NADP+ + 0.179414 L-Phenylalanine + 0.214074 L-Proline + 0.000215957 Pyridoxal 5'-phosphate + 0.000215957 Riboflavin + 0.208977 L-Serine + 0.004201 Sulfate + 0.000215957 5,6,7,8-Tetrahydrofolate + 0.000215957 Thiamine diphosphate + 0.245675 L-Threonine + 0.0550478 L-Tryptophan + 0.133541 L-Tyrosine + 0.0968419 Undecaprenyl-diphospho-N-acetylmuramoyl-(N-acetylglucosamine)-L-ala-D-glu-meso-2,6-diaminopimeloyl-D-ala-D-ala + 0.139553 UTP + 0.409798 L-Valine + 0.000330231 Zinc -> 52.2462 ADP + 52.2462 H+ + 52.242 Phosphate + 0.749462 Diphosphate | cytosol | - | - | -
HOPNTAL3 | 4-Hydroxy-2-oxopentanoate -> Acetaldehyde + Pyruvate | cytosol | 4.1.3.39 | - | -
Acetohydroxy acid isomeroreductase | (S)-2-Acetolactate + H+ + NADPH -> (R)-2,3-Dihydroxy-3-methylbutanoate + NADP+ | cytosol | 1.1.1.86 | ilvC [WP_006658216_1] | -
3-ketoacyl-CoA thiolase | 3-Oxohexanoyl-CoA + CoA -> Acetyl-CoA + Butanoyl-CoA | cytosol | 2.3.1.9 | fadI [WP_006660228_1] or fadA [WP_006663280_1] | -
3-ketoacyl-CoA thiolase | 3-Oxooctanoyl-CoA + CoA -> Acetyl-CoA + Hexanoyl-CoA (n-C6:0CoA) | cytosol | 2.3.1.9 | fadI [WP_006660228_1] or fadA [WP_006663280_1] | -
3-ketoacyl-CoA thiolase | 3-Oxodecanoyl-CoA + CoA -> Acetyl-CoA + Octanoyl-CoA (n-C8:0CoA) | cytosol | 2.3.1.9 | fadI [WP_006660228_1] or fadA [WP_006663280_1] | -
3-ketoacyl-CoA thiolase | 3-Oxododecanoyl-CoA + CoA -> Acetyl-CoA + Decanoyl-CoA (n-C10:0CoA) | cytosol | 2.3.1.9 | fadI [WP_006660228_1] or fadA [WP_006663280_1] | -
3-ketoacyl-CoA thiolase | 3-Oxotetradecanoyl-CoA + CoA -> Acetyl-CoA + Dodecanoyl-CoA (n-C12:0CoA) | cytosol | 2.3.1.9 | fadI [WP_006660228_1] or fadA [WP_006663280_1] | -
3-ketoacyl-CoA thiolase | 3-Oxohexadecanoyl-CoA + CoA -> Acetyl-CoA + Tetradecanoyl-CoA (n-C14:0CoA) | cytosol | 2.3.1.9 | fadI [WP_006660228_1] or fadA [WP_006663280_1] | -
NADH oxidase | H+ + NADH + O2 -> Hydrogen peroxide + NAD+ | cytosol | 1.6.3.3 | CO695_RS09415 [WP_006661081_1] and WP_006661082.1 | -
Phosphonate hydrogenase (periplasm) | H2O + Phosphonate -> H2 + Phosphate | periplasm | - | phoA [WP_006657088_1] | -

Genes: CO695_RS06805, fldA, fpr, fldB, CO695_RS17930, CO695_RS15820, WP_006661810.1, ilvC, fadI, fadA, CO695_RS09415, WP_006661082.1, phoA